# Triacylglycerol Degradation TG(18:3(9Z,12Z,15Z)/18:3(6Z,9Z,12Z)/20:1(11Z)) (SMP0013397, PW014261)

Organism: Arabidopsis thaliana
Category: Metabolite Pathway / Metabolic

## Description
In higher plants, the primary seed storage reserve is triacylglycerol rather than carbohydrates. Thus, triacylglycerol degradation is an important pathway from which plants obtain energy for growth. First, triacylglycerol lipase, an enzyme localized to the oil body (storage vacuole) membrane, catalyzes the conversion of a triglyceride into a 1,2-diglyceride. Second, the predicted enzyme diglyceride lipase (coloured orange in the image) is theorized to catalyze the conversion of a 1,2-diglyceride iinto a 2-acylglycerol. Third, a 2-acylglycerol is spontaneously converted into a 1-monoglyceride. Fourth, acylhydrolase catalyzes the conversion of a 1-monoglyceride into glycerol. Fifth, glycerol kinase catalyzes the conversion of glycerol into glycerol 3-phosphate. Sixth, glycerol-3-phosphate dehydrogenase (coloured dark green in the image), localized to the mitochondrial inner membrane, catalyzes the conversion of glycerol 3-phosphate into glycerone phosphate.

## Proteins
glycerol kinase (NHO1, Q9M8L4); acylhydrolase (DSEL, O49523); glycerol 3-phosphate transporter (?, Z0Z000); glycerol-3-phosphate dehydrogenase (SDP6, Q9SS48); diglyceride lipase (?, Z0Z000); triacylglycerol lipase (SDP1, Q9LZA6)

## Metabolites
11Z-Eicosenoic acid; Adenosine diphosphate; Adenosine triphosphate; Alpha-Linolenic acid; DG(18:3(9Z,12Z,15Z)/18:3(6Z,9Z,12Z)/0:0); Gamma-Linolenic acid; Glycerol; Glycerol 3-phosphate; Glycerone phosphate; Hydrogen Ion; MG(0:0/18:3(6Z,9Z,12Z)/0:0); MG(18:3(6Z,9Z,12Z)/0:0/0:0); TG(18:3(9Z,12Z,15Z)/18:3(6Z,9Z,12Z)/20:1(11Z)); Water; an electron-transfer quinone; electron-transfer quinol

## Reactions
1. Water + TG(18:3(9Z,12Z,15Z)/18:3(6Z,9Z,12Z)/20:1(11Z)) => Hydrogen Ion + 11Z-Eicosenoic acid + DG(18:3(9Z,12Z,15Z)/18:3(6Z,9Z,12Z)/0:0); catalyst: triacylglycerol lipase (SDP1); EC 3.1.1.3
2. Water + DG(18:3(9Z,12Z,15Z)/18:3(6Z,9Z,12Z)/0:0) => MG(0:0/18:3(6Z,9Z,12Z)/0:0) + Alpha-Linolenic acid + Hydrogen Ion; catalyst: diglyceride lipase (?); EC 3.1.1.34/3.1.1.79
3. MG(0:0/18:3(6Z,9Z,12Z)/0:0) => MG(18:3(6Z,9Z,12Z)/0:0/0:0); spontaneous
4. Water + MG(18:3(6Z,9Z,12Z)/0:0/0:0) => Glycerol + Gamma-Linolenic acid + Hydrogen Ion; catalyst: acylhydrolase (DSEL); EC 3.1.1.23
5. Glycerol + Adenosine triphosphate <=> Adenosine diphosphate + Hydrogen Ion + Glycerol 3-phosphate; catalyst: glycerol kinase (NHO1); EC 2.7.1.30
6. Transport: Glycerol 3-phosphate [Cytosol] => Glycerol 3-phosphate [Mitochondrial Inner Membrane]; transporter: glycerol 3-phosphate transporter (?)
7. Glycerol 3-phosphate + an electron-transfer quinone => Glycerone phosphate + electron-transfer quinol; catalyst: glycerol-3-phosphate dehydrogenase (SDP6); EC 1.1.5.3

## Linked pathways
diacylglycerol and triacylglycerol biosynthesis via TG(18:3(9Z,12Z,15Z)/18:3(6Z,9Z,12Z)/20:1(11Z))

## References
PMID 22303259, PMID 21477884, PMID 14756771, PMID 12586344, PMID 11130712, PMID 27862469, PMID 11130713